Cardiolipin Biosynthesis CL(a-13:0/a-13:0/a-17:0/i-17:0)[rac] (SMP0541460)

Organism: Bos taurus
Category: Metabolite Pathway / Metabolic
Propagated by homology from SMP0356222

Summary:
Cardiolipin (CL) is an important component of the inner mitochondrial membrane where it constitutes about 20% of the total lipid composition. It is essential for the optimal function of numerous enzymes that are involved in mitochondrial energy metabolism (Wikipedia). Cardiolipin biosynthesis occurs mainly in the mitochondria, but there also exists an alternative synthesis route for CDP-diacylglycerol that takes place in the endoplasmic reticulum. This second route may supplement this pathway. All membrane-localized enzymes are coloured dark green in the image. First, dihydroxyacetone phosphate (or glycerone phosphate) from glycolysis is used by the cytosolic enzyme glycerol-3-phosphate dehydrogenase [NAD(+)] to synthesize sn-glycerol 3-phosphate. Second, the mitochondrial outer membrane enzyme glycerol-3-phosphate acyltransferase esterifies an acyl-group to the sn-1 position of sn-glycerol 3-phosphate to form 1-acyl-sn-glycerol 3-phosphate (lysophosphatidic acid or LPA). Third, the enzyme 1-acyl-sn-glycerol-3-phosphate acyltransferase converts LPA into phosphatidic acid (PA or 1,2-diacyl-sn-glycerol 3-phosphate) by esterifying an acyl-group to the sn-2 position of the glycerol backbone. PA is then transferred to the inner mitochondrial membrane to continue cardiolipin synthesis. Fourth, magnesium-dependent phosphatidate cytidylyltransferase catalyzes the conversion of PA into CDP-diacylglycerol. Fifth, CDP-diacylglycerol--glycerol-3-phosphate 3-phosphatidyltransferase synthesizes phosphatidylglycerophosphate (PGP). Sixth, phosphatidylglycerophosphatase and protein-tyrosine phosphatase dephosphorylates PGP to form phosphatidylglycerol (PG). Last, cardiolipin synthase catalyzes the synthesis of cardiolipin by transferring a phosphatidyl group from a second CDP-diacylglycerol to PG. It requires a divalent metal cation cofactor.

Reactions among these elements:
1. Dihydroxyacetone phosphate + NADH => Glycerol 3-phosphate + NAD; catalysed by Glycerol-3-phosphate dehydrogenase [NAD(+)], cytoplasmic (GPD1)
2. Anteisotridecanoyl-CoA + Glycerol 3-phosphate => Coenzyme A + LysoPA(a-13:0/0:0); catalysed by Glycerol-3-phosphate acyltransferase
3. LysoPA(a-13:0/0:0) + Anteisotridecanoyl-CoA => PA(a-13:0/a-13:0) + Coenzyme A; catalysed by 1-Acyl-sn-glycerol-3-phosphate acyltransferase epsilon
4. Cytidine triphosphate + PA(a-13:0/a-13:0) => Pyrophosphate + CDP-DG(a-13:0/a-13:0); catalysed by Phosphatidate cytidylyltransferase 2
5. CDP-DG(a-13:0/a-13:0) + Glycerol 3-phosphate => PGP(a-13:0/a-13:0) + Cytidine monophosphate; catalysed by CDP-diacylglycerol--glycerol-3-phosphate 3-phosphatidyltransferase, mitochondrial

Proteins:
Glycerol-3-phosphate dehydrogenase [NAD(+)], cytoplasmic (GPD1, Q5EA88); Glycerol-3-phosphate dehydrogenase [NAD(+)], cytoplasmic (GPD1, Q2HJE6); Phosphatidate cytidylyltransferase 2 (CDS2, A0JNC1); CDP-diacylglycerol--glycerol-3-phosphate 3-phosphatidyltransferase, mitochondrial (PGS1, Q2KJ28); Glycerol-3-phosphate acyltransferase; 1-Acyl-sn-glycerol-3-phosphate acyltransferase epsilon; Phosphatidylglycerophosphatase and protein-tyrosine phosphatase 1; Cardiolipin synthase

Genes in the diagram:
GPAM, AGPAT4, PTPMT1, CRLS1

Metabolites:
Anteisotridecanoyl-CoA; CDP-DG(a-13:0/a-13:0); CDP-DG(a-17:0/i-17:0); Coenzyme A; Cytidine monophosphate; Cytidine triphosphate; Dihydroxyacetone phosphate; Glycerol 3-phosphate; Hydrogen Ion; LysoPA(a-13:0/0:0); NAD; NADH; PA(a-13:0/a-13:0); PG(16:0/16:0); PGP(a-13:0/a-13:0); Phosphate; Pyrophosphate; Water

References:
PMID 16305752, PMID 16276094, PMID 19393038